SGB_010 (petemeng/metagenomics-best-practices): TCA cycle I (prokaryotic)
Organism: an organism or community that the file does not name
12 reactions and 6 genes.

1. Isocitrate:NADP+ oxidoreductase (decarboxylating) (rxn00198_c0), EC 1.1.1.42
   NADP + Isocitrate => CO2 + NADPH + 2-Oxoglutarate  (cytosol)
   Genes: SGB_010__k141_19177_121 or SGB_010__k141_42662_100

2. 2-Oxoglutarate dehydrogenase complex (rxn08094_c0), EC 1.2.1.105
   NAD + 2-Oxoglutarate + CoA => CO2 + NADH + Succinyl-CoA  (cytosol)
   Genes: SGB_010__k141_4887_57

3. Succinate:CoA ligase (ADP-forming) (rxn00285_c0), EC 6.2.1.5
   ATP + CoA + Succinate <=> Phosphate + ADP + Succinyl-CoA  (cytosol)
   Genes: SGB_010__k141_21780_45 and SGB_010__k141_33110_32

4. (S)-malate:NAD+ oxidoreductase (rxn00248_c0), EC 1.1.1.37
   NAD + L-Malate <=> H+ + NADH + Oxaloacetate  (cytosol)
   Genes: SGB_010__k141_47662_6

5. Isocitrate:NADP+ oxidoreductase (decarboxylating) (rxn01387_c0), EC 1.1.1.42
   NADP + Isocitrate <=> H+ + NADPH + Oxalosuccinate  (cytosol)
   Genes: SGB_010__k141_19177_121 or SGB_010__k141_42662_100

6. oxalosuccinate carboxy-lyase (2-oxoglutarate-forming) (rxn00199_c0), EC 1.1.1.42
   H+ + Oxalosuccinate => CO2 + 2-Oxoglutarate  (cytosol)
   Genes: SGB_010__k141_19177_121 or SGB_010__k141_42662_100

7. Isocitrate:NADP+ oxidoreductase (rxn15278_c0), EC 1.1.1.42
   NADP + D-threo-Isocitric acid <=> H+ + NADPH + Oxalosuccinate  (cytosol)
   Genes: SGB_010__k141_19177_121 or SGB_010__k141_42662_100

8. Isocitrate:NADP+ oxidoreductase (rxn15279_c0), EC 1.1.1.42
   NADP + D-erythro-Isocitric acid <=> H+ + NADPH + Oxalosuccinate  (cytosol)
   Genes: SGB_010__k141_19177_121 or SGB_010__k141_42662_100

9. Itaconate:CoA ligase (ADP-forming) (rxn01731_c0), EC 6.2.1.5
   H+ + ATP + CoA + Itaconate <=> Phosphate + ADP + Itaconyl-CoA  (cytosol)
   Genes: SGB_010__k141_21780_45 and SGB_010__k141_33110_32

10. 3-(3,5-Diiodo-4-hydroxyphenyl)lactate:NAD+ oxidoreductase (rxn02459_c0), EC 1.1.1.37
   NAD + 3-(3,5-Diiodo-4-hydroxyphenyl)lactate <=> H+ + NADH + 3,5-Diiodo-4-hydroxyphenylpyruvate  (cytosol)
   Genes: SGB_010__k141_47662_6

11. Isocitrate:NADP+ oxidoreductase (decarboxylating) (rxn15022_c0), EC 1.1.1.42
   NADP + D-threo-Isocitric acid => CO2 + NADPH + 2-Oxoglutarate  (cytosol)
   Genes: SGB_010__k141_19177_121 or SGB_010__k141_42662_100

12. Isocitrate:NADP+ oxidoreductase (decarboxylating) (rxn15023_c0), EC 1.1.1.42
   NADP + D-erythro-Isocitric acid => CO2 + NADPH + 2-Oxoglutarate  (cytosol)
   Genes: SGB_010__k141_19177_121 or SGB_010__k141_42662_100